I46 (AGStecher/OMM12-Resource): UDP-N-acetyl-D-galactosamine biosynthesis III
Organism: [Clostridium] innocuum
6 reactions and 1 gene.

1. D-glucose-6-phosphate aldose-ketose-isomerase (rxn00558_c0), EC 5.3.1.9
   D-glucose-6-phosphate ⇌ D-fructose-6-phosphate  (cytosol)

2. L-glutamine:D-fructose-6-phosphate isomerase (deaminating) (rxn00555_c0), EC 2.6.1.16, 5.3.1.19
   L-Glutamine + D-fructose-6-phosphate ⇌ L-Glutamate + D-Glucosamine phosphate  (cytosol)
   Genes: QQR27774_1

3. L-glutamine:D-fructose-6-phosphate isomerase (deaminating) (rxn15064_c0), EC 2.6.1.16, 5.3.1.19
   L-Glutamine + 6-O-phosphonato-beta-D-fructofuranose ⇌ L-Glutamate + D-Glucosamine phosphate  (cytosol)
   Genes: QQR27774_1

4. beta-D-Glucose 6-phosphate ketol-isomerase (rxn02380_c0), EC 5.3.1.9
   beta-D-Glucose 6-phosphate ⇌ D-fructose-6-phosphate  (cytosol)

5. alpha-D-Glucose 6-phosphate ketol-isomerase (rxn01977_c0), EC 5.3.1.9
   D-glucose-6-phosphate ⇌ beta-D-Glucose 6-phosphate  (cytosol)

6. alpha-D-Glucose 6-phosphate ketol-isomerase (rxn15364_c0), EC 5.3.1.9
   6-O-phosphonato-alpha-D-glucopyranose ⇌ 6-O-phosphonato-beta-D-fructofuranose  (cytosol)